One subsystem of reduced_model_S19 (LewisLabUCSD/iCHO3K), a genome-scale metabolic model of an organism or community that the file does not name: 302 reactions and 75 genes (part 1 of 2).

- 11-deoxycorticosterone [cytosol] <=> 11-deoxycorticosterone [mitochondrion]. 11-deoxycorticosterone intracellular transport, no gene assigned.
- d-3-amino-isobutanoate [cytosol] <=> d-3-amino-isobutanoate [mitochondrion]. transport of 3aib D into mitochondria, no gene assigned.
- l-aspartate(1-) [cytosol] + 3-sulfino-l-alanine [mitochondrion] <=> l-aspartate(1-) [mitochondrion] + 3-sulfino-l-alanine [cytosol]. cysteinesulfinate-aspartate mitochondrial shuttle, encoded by Slc25a13 or Slc25a12.
- H+ [cytosol] + 4-methyl-2-oxopentanoate [cytosol] <=> H+ [mitochondrion] + 4-methyl-2-oxopentanoate [mitochondrion]. 4-methyl-2-oxopentanoate mitochondrial transport via proton symport, no gene assigned.
- 4-methylpentanal [cytosol] <=> 4-methylpentanal [mitochondrion]. 4-methylpentanal transport (mitochondria), no gene assigned.
- H+ [cytosol] + 5,8,11,14,17-eicosapentenoic acid [mitochondrion] => H+ [mitochondrion] + 5,8,11,14,17-eicosapentenoic acid [cytosol]. Transport of 5, 8, 11, 14, 17-Eicosapentenoic Acid, Mitochondrial, encoded by Ucp1.
- H+ [cytosol] + acetoacetate [cytosol] <=> H+ [mitochondrion] + acetoacetate [mitochondrion]. Acetoacetate mitochondrial transport via H+ symport, encoded by Slc16a1.
- acetaldehyde [mitochondrion] <=> acetaldehyde [cytosol]. acetaldehyde mitochondrial diffusion, no gene assigned.
- H+ [cytosol] + Acetone [cytosol] <=> H+ [mitochondrion] + Acetone [mitochondrion]. acetone mitochondrial transport via proton symport, encoded by Slc16a1.
- o acetylcarnitine c9h17no4 [cytosol] => o acetylcarnitine c9h17no4 [mitochondrion]. O-acetylcarnintine transport into mitochondria via diffusion, encoded by Slc25a20.
- o acetylcarnitine c9h17no4 [cytosol] + l-carnitine [mitochondrion] <=> o acetylcarnitine c9h17no4 [mitochondrion] + l-carnitine [cytosol]. Mitochondrial Carrier (Mc) Tcdb:2.A.29.8.3, encoded by Slc25a20.
- l-carnitine [cytosol] + Lauroylcarnitine [mitochondrion] <=> l-carnitine [mitochondrion] + Lauroylcarnitine [cytosol]. HMR 2603, encoded by Slc25a20.
- l-carnitine [mitochondrion] => l-carnitine [cytosol]. L-carnitine transport out of mitochondria via diffusion, encoded by Slc25a20.
- l-carnitine [cytosol] + tridecanoylcarnitine [mitochondrion] <=> l-carnitine [mitochondrion] + tridecanoylcarnitine [cytosol]. HMR_2606, encoded by Slc25a20.
- CoA + Lauroylcarnitine <=> l-carnitine + dodecanoyl-coa (n-c12:0coa) in the mitochondrion. Carnitine O-Acetyltransferase, encoded by Crat or Cpt2.
- CoA + tridecanoylcarnitine <=> l-carnitine + tridecanoyl coenzyme a in the mitochondrion. Carnitine O-Acetyltransferase, encoded by Crat or Cpt2.
- l-carnitine [cytosol] + tetradecanoylcarnitine [mitochondrion] <=> l-carnitine [mitochondrion] + tetradecanoylcarnitine [cytosol]. HMR 2609, encoded by Slc25a20.
- 2 H+ + l-carnitine + 9e-tetradecenoyl coenzyme a <=> CoA + tetradecanoylcarnitine in the mitochondrion. Carnitine O-Acetyltransferase, encoded by Crat or Cpt2.
- l-carnitine [cytosol] + tetradecenoylcarnitine(7) [mitochondrion] <=> l-carnitine [mitochondrion] + tetradecenoylcarnitine(7) [cytosol]. HMR_2616, encoded by Slc25a20.
- l-carnitine + cis-7-tetradecenoyl-CoA <=> CoA + tetradecenoylcarnitine(7) in the mitochondrion. Carnitine O-Acetyltransferase, encoded by Crat or Cpt2.
- l-carnitine [cytosol] + tetradecenoylcarnitine(9) [mitochondrion] <=> l-carnitine [mitochondrion] + tetradecenoylcarnitine(9) [cytosol]. HMR 2621, encoded by Slc25a20.
- l-carnitine + (5Z)-tetradecenoyl-CoA(4-) <=> CoA + tetradecenoylcarnitine(9) in the mitochondrion. Carnitine O-Acetyltransferase, encoded by Crat or Cpt2.
- l-carnitine [cytosol] + pendtadenoyl carnitine [mitochondrion] <=> l-carnitine [mitochondrion] + pendtadenoyl carnitine [cytosol]. HMR 2624, encoded by Slc25a20.
- l-carnitine [cytosol] + trans-hexadec-2-enoyl carnitine [mitochondrion] <=> l-carnitine [mitochondrion] + trans-hexadec-2-enoyl carnitine [cytosol]. HMR 2634, encoded by Slc25a20.
- l-carnitine + 7z-hexadecenoyl coenzyme a <=> CoA + trans-hexadec-2-enoyl carnitine in the mitochondrion. Carnitine O-Acetyltransferase, encoded by Crat or Cpt2.
- l-carnitine [cytosol] + heptadecanoyl carnitine [mitochondrion] <=> l-carnitine [mitochondrion] + heptadecanoyl carnitine [cytosol]. HMR 2644, encoded by Slc25a20.
- l-carnitine [cytosol] + stearoylcarnitine [mitochondrion] <=> l-carnitine [mitochondrion] + stearoylcarnitine [cytosol]. HMR_2655, encoded by Slc25a20.
- l-carnitine + 13z-octadecenoyl coenzyme a <=> CoA + octadecenoyl carnitine in the mitochondrion. Carnitine O-Acetyltransferase, encoded by Crat or Cpt2.
- l-carnitine [mitochondrion] + octadecenoyl carnitine [cytosol] <=> l-carnitine [cytosol] + octadecenoyl carnitine [mitochondrion]. Mitochondrial Carrier (Mc) Tcdb:2.A.29.8.3, encoded by Slc25a20.
- l-carnitine [cytosol] + Vaccenyl carnitine [mitochondrion] <=> l-carnitine [mitochondrion] + Vaccenyl carnitine [cytosol]. HMR 2661, encoded by Slc25a20.
- CoA + Vaccenyl carnitine <=> l-carnitine + cis-vaccenoyl CoA in the mitochondrion. Carnitine O-Acetyltransferase, encoded by Crat or Cpt2.
- l-carnitine [mitochondrion] + elaidic carnitine [cytosol] <=> l-carnitine [cytosol] + elaidic carnitine [mitochondrion]. HMR 2667, encoded by Slc25a20.
- l-carnitine [cytosol] + octadecenoylcarnitine(11) [mitochondrion] <=> l-carnitine [mitochondrion] + octadecenoylcarnitine(11) [cytosol]. HMR 2670, encoded by Slc25a20.
- l-carnitine + 9e-octadecenoic acid <=> CoA + elaidic carnitine in the mitochondrion. Carnitine O-Acetyltransferase, encoded by Crat or Cpt2.
- l-carnitine + (7Z)-octadecenoyl-CoA <=> CoA + octadecenoylcarnitine(11) in the mitochondrion. Carnitine O-Acetyltransferase, encoded by Crat or Cpt2.
- l-carnitine [mitochondrion] + linoelaidyl carnitine [cytosol] <=> l-carnitine [cytosol] + linoelaidyl carnitine [mitochondrion]. HMR 2673, encoded by Slc25a20.
- l-carnitine [cytosol] + nonadecanoylcarnitine [mitochondrion] <=> l-carnitine [mitochondrion] + nonadecanoylcarnitine [cytosol]. HMR 2676, encoded by Slc25a20.
- CoA + nonadecanoylcarnitine <=> l-carnitine + nonadecanoyl coenzyme a in the mitochondrion. Carnitine O-Acetyltransferase, encoded by Crat or Cpt2.
- l-carnitine [cytosol] + arachidyl carnitine [mitochondrion] <=> l-carnitine [mitochondrion] + arachidyl carnitine [cytosol]. HMR 2679, encoded by Slc25a20.
- l-carnitine [cytosol] + eicosenoylcarnitine(7) [mitochondrion] <=> l-carnitine [mitochondrion] + eicosenoylcarnitine(7) [cytosol]. HMR 2682, encoded by Slc25a20.
- l-carnitine + 13z-eicosenoyl coenzyme a <=> CoA + eicosenoylcarnitine(7) in the mitochondrion. Carnitine O-Acetyltransferase, encoded by Crat or Cpt2.
- l-carnitine [cytosol] + eicosenoylcarnitine(9) [mitochondrion] <=> l-carnitine [mitochondrion] + eicosenoylcarnitine(9) [cytosol]. HMR 2685, encoded by Slc25a20.
- l-carnitine + 11z-eicosenoyl coenzyme a <=> CoA + eicosenoylcarnitine(9) in the mitochondrion. Carnitine O-Acetyltransferase, encoded by Crat or Cpt2.
- l-carnitine [cytosol] + eicosenoylcarnitine(11) [mitochondrion] <=> l-carnitine [mitochondrion] + eicosenoylcarnitine(11) [cytosol]. HMR 2688, encoded by Slc25a20.
- l-carnitine + 9z-eicosenoyl coenzyme a <=> CoA + eicosenoylcarnitine(11) in the mitochondrion. Carnitine O-Acetyltransferase, encoded by Crat or Cpt2.
- l-carnitine [mitochondrion] + 8z,11z-eicosadienoylcarnitine [cytosol] <=> l-carnitine [cytosol] + 8z,11z-eicosadienoylcarnitine [mitochondrion]. HMR 2691, encoded by Slc25a20.
- l-carnitine + 8z,11z-eicosadienoyl coenzyme a <=> CoA + 8z,11z-eicosadienoylcarnitine in the mitochondrion. Carnitine O-Acetyltransferase, encoded by Crat or Cpt2.
- l-carnitine [mitochondrion] + 5z,8z,11z-eicosatrienoylcarnitine [cytosol] <=> l-carnitine [cytosol] + 5z,8z,11z-eicosatrienoylcarnitine [mitochondrion]. HMR 2695, encoded by Slc25a20.
- l-carnitine + 5z,8z,11z-eicosatrienoyl coenzyme a <=> CoA + 5z,8z,11z-eicosatrienoylcarnitine in the mitochondrion. Carnitine O-Acetyltransferase, encoded by Crat or Cpt2.
- l-carnitine [cytosol] + heneicosanoylcarnitine [mitochondrion] <=> l-carnitine [mitochondrion] + heneicosanoylcarnitine [cytosol]. HMR 2700, encoded by Slc25a20.
- CoA + heneicosanoylcarnitine <=> l-carnitine + heneicosanoyl coenzyme a in the mitochondrion. Carnitine O-Acetyltransferase, encoded by Crat or Cpt2.
- l-carnitine [cytosol] + docosanoylcarnitine [mitochondrion] <=> l-carnitine [mitochondrion] + docosanoylcarnitine [cytosol]. HMR 2703, encoded by Slc25a20.
- CoA + docosanoylcarnitine <=> l-carnitine + docosanoyl coenzyme a in the mitochondrion. Carnitine O-Acetyltransferase, encoded by Crat or Cpt2.
- l-carnitine [cytosol] + docosenoylcarnitine [mitochondrion] <=> l-carnitine [mitochondrion] + docosenoylcarnitine [cytosol]. HMR 2706, encoded by Slc25a20.
- l-carnitine + Docosenoyl-CoA <=> CoA + docosenoylcarnitine in the mitochondrion. Carnitine O-Acetyltransferase, encoded by Crat or Cpt2.
- l-carnitine [cytosol] + docosenoylcarnitine(11) [mitochondrion] <=> l-carnitine [mitochondrion] + docosenoylcarnitine(11) [cytosol]. HMR 2709, encoded by Slc25a20.
- l-carnitine + 11z-docosenoyl coenzyme a <=> CoA + docosenoylcarnitine(11) in the mitochondrion. Carnitine O-Acetyltransferase, encoded by Crat or Cpt2.
- l-carnitine [cytosol] + octadecatrienoylcarnitine [mitochondrion] <=> l-carnitine [mitochondrion] + octadecatrienoylcarnitine [cytosol]. HMR 2712, encoded by Slc25a20.
- CoA + octadecatrienoylcarnitine <=> l-carnitine + (9Z,12Z,15Z-Octadecatrienoyl) coenzyme A in the mitochondrion. Carnitine O-Acetyltransferase, encoded by Crat or Cpt2.
- l-carnitine [mitochondrion] + stearidonyl carnitine [cytosol] <=> l-carnitine [cytosol] + stearidonyl carnitine [mitochondrion]. HMR 2715, encoded by Slc25a20.
- l-carnitine [mitochondrion] + eicosatetranoyl carnitine [cytosol] <=> l-carnitine [cytosol] + eicosatetranoyl carnitine [mitochondrion]. HMR 2718, encoded by Slc25a20.
- l-carnitine [mitochondrion] + O-timnodonyl-L-carnitine [cytosol] <=> l-carnitine [cytosol] + O-timnodonyl-L-carnitine [mitochondrion]. HMR 2722, encoded by Slc25a20.
- l-carnitine [mitochondrion] + clupanodonyl carnitine [cytosol] <=> l-carnitine [cytosol] + clupanodonyl carnitine [mitochondrion]. HMR 2727, encoded by Slc25a20.
- l-carnitine [cytosol] + cervonyl carnitine [mitochondrion] <=> l-carnitine [mitochondrion] + cervonyl carnitine [cytosol]. HMR 2731, encoded by Slc25a20.
- l-carnitine [mitochondrion] + 11z,14z,17z-eicosatrienoylcarnitine [cytosol] <=> l-carnitine [cytosol] + 11z,14z,17z-eicosatrienoylcarnitine [mitochondrion]. HMR 2734, encoded by Slc25a20.
- l-carnitine + 11z,14z,17z-eicosatrienoyl coenzyme a <=> CoA + 11z,14z,17z-eicosatrienoylcarnitine in the mitochondrion. Carnitine O-Acetyltransferase, encoded by Crat or Cpt2.
- l-carnitine [mitochondrion] + 13z,16z,19z-docosatrienoylcarnitine [cytosol] <=> l-carnitine [cytosol] + 13z,16z,19z-docosatrienoylcarnitine [mitochondrion]. HMR 2737, encoded by Slc25a20.
- l-carnitine + 13z,16z,19z-docosatrienoyl coenzyme a <=> CoA + 13z,16z,19z-docosatrienoylcarnitine in the mitochondrion. Carnitine O-Acetyltransferase, encoded by Crat or Cpt2.
- l-carnitine [mitochondrion] + 10z,13z,16z,19z-docosatetraenoylcarnitine [cytosol] <=> l-carnitine [cytosol] + 10z,13z,16z,19z-docosatetraenoylcarnitine [mitochondrion]. HMR 2740, encoded by Slc25a20.
- l-carnitine + 10z,13z,16z,19z-docosatetraenoyl coenzyme a <=> CoA + 10z,13z,16z,19z-docosatetraenoylcarnitine in the mitochondrion. Carnitine O-Acetyltransferase, encoded by Crat or Cpt2.
- l-carnitine [cytosol] + linoleyl carnitine [mitochondrion] <=> l-carnitine [mitochondrion] + linoleyl carnitine [cytosol]. HMR_2744, encoded by Slc25a20.
- l-carnitine [cytosol] + gamma-linolenyl carnitine [mitochondrion] <=> l-carnitine [mitochondrion] + gamma-linolenyl carnitine [cytosol]. HMR_2748, encoded by Slc25a20.
- l-carnitine [cytosol] + O-dihomo-gamma-linolenyl-L-carnitine [mitochondrion] <=> l-carnitine [mitochondrion] + O-dihomo-gamma-linolenyl-L-carnitine [cytosol]. HMR 2753, encoded by Slc25a20.
- l-carnitine [cytosol] + c20:4 carnitine [mitochondrion] <=> l-carnitine [mitochondrion] + c20:4 carnitine [cytosol]. HMR 2757, encoded by Slc25a20.
- l-carnitine [cytosol] + Docosa-4,7,10,13,16-pentaenoyl carnitine [mitochondrion] <=> l-carnitine [mitochondrion] + Docosa-4,7,10,13,16-pentaenoyl carnitine [cytosol]. HMR 2760, encoded by Slc25a20.
- l-carnitine [mitochondrion] + Docosa-4,7,10,13,16-pentaenoyl carnitine [cytosol] <=> l-carnitine [cytosol] + Docosa-4,7,10,13,16-pentaenoyl carnitine [mitochondrion]. HMR 2764, encoded by Slc25a20.
- l-carnitine [cytosol] + 11z,14z-eicosadienoylcarnitine [mitochondrion] <=> l-carnitine [mitochondrion] + 11z,14z-eicosadienoylcarnitine [cytosol]. HMR 2769, encoded by Slc25a20.
- l-carnitine + (11z,14z)-icosadienoyl coenzyme a <=> CoA + 11z,14z-eicosadienoylcarnitine in the mitochondrion. Carnitine O-Acetyltransferase, encoded by Crat or Cpt2.
- l-carnitine [mitochondrion] + 13z,16z-docosadienoylcarnitine [cytosol] <=> l-carnitine [cytosol] + 13z,16z-docosadienoylcarnitine [mitochondrion]. HMR 2772, encoded by Slc25a20.
- l-carnitine + 13z,16z-docosadienoyl coenzyme a <=> CoA + H+ + 13z,16z-docosadienoylcarnitine in the mitochondrion. Carnitine O-Acetyltransferase, encoded by Crat or Cpt2.
- l-carnitine [mitochondrion] + 10z,13z,16z-docosatrienoylcarnitine [cytosol] <=> l-carnitine [cytosol] + 10z,13z,16z-docosatrienoylcarnitine [mitochondrion]. HMR 2775, encoded by Slc25a20.
- l-carnitine + 10z,13z,16z-docosatrienoyl coenzyme a <=> CoA + 10z,13z,16z-docosatrienoylcarnitine in the mitochondrion. Carnitine O-Acetyltransferase, encoded by Crat or Cpt2.
- l-carnitine [cytosol] + c20:4 carnitine [peroxisome] => l-carnitine [peroxisome] + c20:4 carnitine [cytosol]. carnitine/acyl carnitine translocase, peroxisome, no gene assigned.
- l-carnitine [mitochondrion] + octanoyl carnitine [cytosol] <=> l-carnitine [cytosol] + octanoyl carnitine [mitochondrion]. Mitochondrial Carrier (Mc) Tcdb:2.A.29.8.3, encoded by Slc25a20.
- l-carnitine [mitochondrion] + L-Palmitoylcarnitine [cytosol] <=> l-carnitine [cytosol] + L-Palmitoylcarnitine [mitochondrion]. Mitochondrial Carrier (Mc) Tcdb:2.A.29.8.3, encoded by Slc25a20.
- l-carnitine [mitochondrion] + propionyl-carnitine [cytosol] <=> l-carnitine [cytosol] + propionyl-carnitine [mitochondrion]. Mitochondrial Carrier (Mc) Tcdb:2.A.29.8.3, encoded by Slc25a20.
- butyryl carnitine [cytosol] + l-carnitine [mitochondrion] <=> l-carnitine [cytosol] + butyryl carnitine [mitochondrion]. Mitochondrial Carrier (Mc) Tcdb:2.A.29.8.3, encoded by Slc25a20.
- H+ [cytosol] + acetate [cytosol] <=> H+ [mitochondrion] + acetate [mitochondrion]. acetate mitochondrial transport via proton symport, encoded by Slc16a1.
- adenosine [cytosol] <=> adenosine [mitochondrion]. adenosine facilated transport in mitochondria, encoded by LOC100754792.
- s-adenosyl-l-homocysteine [mitochondrion] <=> s-adenosyl-l-homocysteine [cytosol]. diffusion of S-Adenosyl-L-homocysteine, no gene assigned.
- s-adenosyl-l-methionine [cytosol] + s-adenosyl-l-homocysteine [mitochondrion] <=> s-adenosyl-l-homocysteine [cytosol] + s-adenosyl-l-methionine [mitochondrion]. S-Adenosyl-L-methionine reversible transport, mitochondrial, encoded by Slc25a26.
- s-adenosyl-l-methionine [cytosol] <=> s-adenosyl-l-methionine [mitochondrion]. diffusion of S-Adenosyl-L-methionine, encoded by Slc25a26.
- aldstrn c [cytosol] <=> aldstrn c [mitochondrion]. aldosterone intracellular transport, no gene assigned.
- l-asparagine [cytosol] => l-asparagine [mitochondrion]. L-asparagine transport, mitochondrial, no gene assigned.
- adp c10h12n5o10p2 [cytosol] + atp c10h12n5o13p3 [mitochondrion] => atp c10h12n5o13p3 [cytosol] + adp c10h12n5o10p2 [mitochondrion]. ADP/ATP transporter, mitochondrial (EC 2.7.4.6), encoded by Slc25a31 or Slc25a5 or Slc25a4 or Slc25a42 or LOC100761654.
- H+ [cytosol] + (r)-3-hydroxybutanoate [cytosol] <=> H+ [mitochondrion] + (r)-3-hydroxybutanoate [mitochondrion]. (R)-3-Hydroxybutanoate mitochondrial transport via H+ symport, no gene assigned.
- nicotinamide [mitochondrion] <=> nicotinamide [extracellular space]. BiGGEx08, encoded by Abcc4 or Abcc5.
- H+ [cytosol] + butyrate (n-c4:0) [cytosol] <=> H+ [mitochondrion] + butyrate (n-c4:0) [mitochondrion]. Butyrate mitochondrial transport via proton symport, reversible, encoded by Slc16a1.
- cob ii alamin c62h88con13o14p [cytosol] => cob ii alamin c62h88con13o14p [mitochondrion]. Cob(II)alamine transport, mitochondrial, encoded by Mmaa.
- H+ [mitochondrion] + choline c5h14no [cytosol] <=> H+ [cytosol] + choline c5h14no [mitochondrion]. choline transport via diffusion (cytosol to mitochondria), encoded by Slc44a1.
- chsterol c [lysosome] <=> chsterol c [mitochondrion]. cholesterol intracellular transport, encoded by Stard3.
- chsterol c [endoplasmic reticulum] <=> chsterol c [mitochondrion]. cholesterol intracellular transport, encoded by Stard3.
- chsterol c [cytosol] <=> chsterol c [mitochondrion]. cholesterol intracellular transport, encoded by Stard3.
- ctp c9h12n3o14p3 [cytosol] <=> ctp c9h12n3o14p3 [mitochondrion]. CTP diffusion in mitochondrion, encoded by Slc25a36.
- hydrogen cyanide [cytosol] <=> hydrogen cyanide [mitochondrion]. Cyanide transport via diffusion (mitochondrial), no gene assigned.
- cytidine [cytosol] <=> cytidine [mitochondrion]. cytidine facilated transport in mitochondria, encoded by LOC100754792.
- Diacylglycerol [cytosol] => Diacylglycerol [mitochondrion]. diacylglycerol mitochondrion transport, encoded by LOC100765800 or LOC100766093.
- deoxycytidine [cytosol] <=> deoxycytidine [mitochondrion]. deoxycytidine facilated transport in mitochondria, encoded by LOC100754792.
- all trans decaprenyl diphosphate [cytosol] <=> all trans decaprenyl diphosphate [mitochondrion]. lipid, flip-flop intracellular transport, no gene assigned.
- deoxyguanosine [cytosol] <=> deoxyguanosine [mitochondrion]. deoyguanosine transport in mitochondria, no gene assigned.
- H+ [cytosol] + (r)-lactate [cytosol] <=> H+ [mitochondrion] + (r)-lactate [mitochondrion]. D-lactate transport, mitochondrial, encoded by Slc16a1.
- adp c10h12n5o10p2 [mitochondrion] + datp c10h12n5o12p3 [cytosol] => adp c10h12n5o10p2 [cytosol] + datp c10h12n5o12p3 [mitochondrion]. dATP transport via ADP antiport, encoded by Slc25a19.
- atp c10h12n5o13p3 [mitochondrion] + datp c10h12n5o12p3 [cytosol] => atp c10h12n5o13p3 [cytosol] + datp c10h12n5o12p3 [mitochondrion]. dATP transport via ATP antiport, encoded by Slc25a19.
- adp c10h12n5o10p2 [mitochondrion] + dutp c9h11n2o14p3 [cytosol] => adp c10h12n5o10p2 [cytosol] + dutp c9h11n2o14p3 [mitochondrion]. dUTP transport via ADP antiport, encoded by Slc25a19.
- atp c10h12n5o13p3 [mitochondrion] + dutp c9h11n2o14p3 [cytosol] => atp c10h12n5o13p3 [cytosol] + dutp c9h11n2o14p3 [mitochondrion]. dUTP transport via ATP antiport, encoded by Slc25a19.
- atp c10h12n5o13p3 [mitochondrion] + dttp c10h13n2o14p3 [cytosol] => atp c10h12n5o13p3 [cytosol] + dttp c10h13n2o14p3 [mitochondrion]. dTTP transport via ATP antiport, encoded by Slc25a19.
- adp c10h12n5o10p2 [mitochondrion] + dttp c10h13n2o14p3 [cytosol] => adp c10h12n5o10p2 [cytosol] + dttp c10h13n2o14p3 [mitochondrion]. dTTP transport via ADP antiport, encoded by Slc25a19.
- adp c10h12n5o10p2 [mitochondrion] + dctp c9h12n3o13p3 [cytosol] => adp c10h12n5o10p2 [cytosol] + dctp c9h12n3o13p3 [mitochondrion]. dCTP transport via ADP antiport, encoded by Slc25a19.
- atp c10h12n5o13p3 [mitochondrion] + dctp c9h12n3o13p3 [cytosol] => atp c10h12n5o13p3 [cytosol] + dctp c9h12n3o13p3 [mitochondrion]. dCTP transport via ATP antiport, encoded by Slc25a19.
- atp c10h12n5o13p3 [mitochondrion] + dgtp c10h12n5o13p3 [cytosol] => atp c10h12n5o13p3 [cytosol] + dgtp c10h12n5o13p3 [mitochondrion]. dGTP transport via ATP antiport, encoded by Slc25a19.
- adp c10h12n5o10p2 [mitochondrion] + dgtp c10h12n5o13p3 [cytosol] => adp c10h12n5o10p2 [cytosol] + dgtp c10h12n5o13p3 [mitochondrion]. dGTP transport via ADP antiport, encoded by Slc25a19.
- H+ [cytosol] + iron (fe2+) [cytosol] => H+ [mitochondrion] + iron (fe2+) [mitochondrion]. iron (II) transport, encoded by Slc25a37 or Slc25a28.
- formate [mitochondrion] <=> formate [cytosol]. formate mitochondrial transport, no gene assigned.
- l-glutamine [cytosol] => l-glutamine [mitochondrion]. L-glutamine transport via electroneutral transporter, no gene assigned.
- H+ [cytosol] + l-glutamate(1-) [cytosol] <=> H+ [mitochondrion] + l-glutamate(1-) [mitochondrion]. L-glutamate reversible transport via proton symport, mitochondrial, encoded by Slc25a18 or Slc25a22.
- glycine betaine [mitochondrion] <=> glycine betaine [cytosol]. Glycine betaine transport via diffusion (mitochondria to cytosol), no gene assigned.
- glycolate c2h3o3 [mitochondrion] <=> glycolate c2h3o3 [cytosol]. Transport of Glycolate, Mitochondrial, no gene assigned.
- glycerol [cytosol] <=> glycerol [mitochondrion]. glycerol transport, no gene assigned.
- guanosine [cytosol] <=> guanosine [mitochondrion]. guanosine facilated transport in mitochondria, encoded by LOC100754792.
- gtp c10h12n5o14p3 [cytosol] <=> gtp c10h12n5o14p3 [mitochondrion]. GTP diffusion in mitochondrion, encoded by Slc25a36.
- hydrosulfide [cytosol] => hydrosulfide [mitochondrion]. Hydrogen sulfide diffusion between the cytosol and mitochondria, no gene assigned.
- H+ [cytosol] + (z,z,z)-7,10,13-hexadecatrienoic acid [mitochondrion] => H+ [mitochondrion] + (z,z,z)-7,10,13-hexadecatrienoic acid [cytosol]. Transport of 7, 10, 13-Hexadecatrienoic Acid into Cytosol, encoded by Ucp1.
- (25r)-3alpha,7alpha,12alpha-trihydroxy-5beta-cholestan-26-oyl coenzyme a [cytosol] <=> (25r)-3alpha,7alpha,12alpha-trihydroxy-5beta-cholestan-26-oyl coenzyme a [mitochondrion]. 7Alpha-Hydroxycholest-4-En-3-One 12Alpha-Hydroxylase, encoded by LOC100770995.
- cholate c [mitochondrion] => cholate c [cytosol]. Cholate Coenzyme A Ligase, encoded by Slc27a5 or Slc27a2.
- 3alpha,7alpha-dihydroxy-5beta-cholestanate [cytosol] <=> 3alpha,7alpha-dihydroxy-5beta-cholestanate [mitochondrion]. Propanoyl Coenzyme A C-Acyltransferase, encoded by LOC100754813 or Hadhb or Myo5b or Acaa2.
- protoporphyrin [cytosol] <=> protoporphyrin [mitochondrion]. HMR 4756, encoded by Abcb6.
- iron (fe2+) [cytosol] => iron (fe2+) [mitochondrion]. HMR_5420, encoded by Slc25a37 or Slc25a28.
- H+ [cytosol] + succinyl coenzyme a [cytosol] <=> H+ [mitochondrion] + succinyl-coa [mitochondrion]. HMR 7757, encoded by Dbi.
- H+ [cytosol] + choloyl-coa(4-) [cytosol] <=> H+ [mitochondrion] + choloyl-coa(4-) [mitochondrion]. HMR 7758, encoded by Dbi.
- H+ [cytosol] + trans-delta-2-heptadecanoic acid [mitochondrion] => H+ [mitochondrion] + trans-delta-2-heptadecanoic acid [cytosol]. Transport of Trans-Delta-2-Heptadecanoic Acid, Mitochondrial, encoded by Ucp1.
- H+ [mitochondrial intermembrane space] => H+ [mitochondrion]. Uncoupling protein, encoded by Slc25a14 or Ucp3 or Ucp3 or LOC100758980 or Slc25a14 or Ucp1 or Slc25a27.
- indole 3 acetate c10h8no2 [cytosol] <=> indole 3 acetate c10h8no2 [mitochondrion]. Indole 3 acetate mitochondrial transport via diffusion, no gene assigned.
- inosine [cytosol] <=> inosine [mitochondrion]. inosine facilated transport in mitochondria, encoded by LOC100754792.
- itp c10h11n4o14p3 [cytosol] <=> itp(3-) [mitochondrion]. ITP diffusion in mitochondrion, encoded by Slc25a36.
- H+ [cytosol] + (s)-lactate [cytosol] <=> H+ [mitochondrion] + (s)-lactate [mitochondrion]. L-lactate transport, mitochondrial, encoded by Slc16a1.
- H+ [mitochondrion] + l-lysinium(1+) [cytosol] <=> H+ [cytosol] + l-lysinium(1+) [mitochondrion]. Lysine mitochondrial transport via ornithine carrier, encoded by Slc25a15.
- H+ [mitochondrion] + sodium [cytosol] <=> H+ [cytosol] + sodium (1+) [mitochondrion]. sodium proton antiporter (H:NA is 1:1), encoded by Slc9b2.
- 3 sodium [cytosol] + calcium(2+) [mitochondrion] <=> calcium [cytosol] + 3 sodium (1+) [mitochondrion]. calcium / sodium antiporter (1:3), mitochondrial, encoded by Slc8a3 or Slc8a1 or Slc8a2.
- amp c10h12n5o7p [cytosol] + calcium [cytosol] => amp c10h12n5o7p [mitochondrion] + calcium(2+) [mitochondrion]. AMP, calcium cotransport, encoded by Slc25a23 or Slc25a24 or Slc25a25.
- sodium [cytosol] + 2-hydroxyglutarate [cytosol] <=> sodium (1+) [mitochondrion] + 2-hydroxyglutarate [mitochondrion]. Transport of 2-hydroxyglutarate, Mitochondrial, no gene assigned.
- atp c10h12n5o13p3 [cytosol] + h2o [cytosol] + phosphatidylcholine [mitochondrion] => H+ [cytosol] + phosphate [cytosol] + adp c10h12n5o10p2 [cytosol] + phosphatidylcholine [cytosol]. phosphatidylcholine flippase, encoded by (Atp8a1 or Atp8a2 or Atp8b1 or Atp8b2 or Atp8b3 or Atp8b4 or Atp9b or Atp10a or Atp10b or Atp11a or Atp11b or Atp11c) and (Tmem30a or Tmem30b).
- atp c10h12n5o13p3 [cytosol] + h2o [cytosol] + protoheme c34h30fen4o4 [mitochondrion] => H+ [cytosol] + phosphate [cytosol] + adp c10h12n5o10p2 [cytosol] + protoheme c34h30fen4o4 [cytosol]. Heme transport to cytosol via ABC system, encoded by Abcb7.
- H+ [mitochondrion] + phenylpyruvate [mitochondrion] <=> H+ [cytosol] + phenylpyruvate [cytosol]. Transport of Phenylpyruvate via Proton Symport, Mitochondrial, encoded by Mpc1 or Mpc2.
- H+ [cytosol] + phosphate [cytosol] <=> H+ [mitochondrion] + phosphate [mitochondrion]. phosphate transporter, mitochondrial, encoded by Slc25a3.
- 9-octadecenoyl-coa; cis-9-octadecenoyl-coa [cytosol] <=> 9-octadecenoyl-coa; cis-9-octadecenoyl-coa [mitochondrion]. Postulated transport reaction, no gene assigned.
- pregnenolone [cytosol] <=> pregnenolone [mitochondrion]. pregnenolone intracellular transport, no gene assigned.

Subsystem: TRANSPORT, MITOCHONDRIAL